3-hydroxypropanoate cycle in Streptococcus equinus
Subsystem of Generated by homology with MetaCyc database (JunGeng/Microbiota-D3), a genome-scale metabolic model of Streptococcus equinus. It holds 3 reactions and 4 genes.

- hydrogencarbonate + H+ <-> CO2 + H2O in the system. carbonic anhydrase;carbonate dehydratase;beta-carbonic anhydrase (EC 4.2.1.1), encoded by WP_045798413.1. PMID 2433278.
- 3-oxopropanoate + NADPH + H+ -> 3-hydroxypropanoate + NADP+ in the system. malonic semialdehyde reductase;malonate semialdehyde reductase;3-hydroxypropionate:NADP+ oxidoreductase (EC 1.1.1.298), encoded by WP_045797971.1.
- acetyl-CoA + a [BCCP dimer]-N6-carboxybiotinyl-L-lysine -> malonyl-CoA + a [BCCP dimer]-N6-biotinyl-L-lysine in the system. acetyl-CoA carboxyltransferase;acetyl-CoA carboxylase;acetyl-CoA carboxytransferase;acetyl/propionyl-coa carboxylase alpha chain;Biotin carboxylase;acetyl CoA carboxytransferase (EC 2.1.3.15), encoded by accD [WP_021141695.1] or WP_033151968.1.